AGORA2 Salmonella enterica subsp enterica serovar Typhimurium str STm6: Starch and sucrose metabolism
Organism: Salmonella enterica subsp enterica serovar Typhimurium str STm6
24 reactions and 26 genes.

- Maltose + maltotriose => D-glucose + Maltotetraose in the cytosol. Amylomaltase (maltotriose) (EC 2.4.1.25), encoded by B575_RS28235.
- Water + alpha-Methyl-D-glucoside <=> D-glucose + methanol in the cytosol. beta-glucosidase (methyl-alpha-D-glucoside) (EC 3.2.1.21), encoded by WP_000871560.1 or B575_RS29475.
- Water + beta-Methylglucoside <=> D-glucose + methanol in the cytosol. beta-glucosidase (EC 3.2.1.21), encoded by WP_000871560.1 or B575_RS29475.
- 2 Sucrose <=> 1F-beta-D-Fructosylsucrose + D-glucose in the cytosol. Sucrose:sucrose 1F-beta-D-fructosyltransferase, encoded by WP_000191399.1 or B575_RS40820.
- Maltose + Maltotetraose => D-glucose + maltopentaose in the cytosol. Amylomaltase (maltotetraose) (EC 2.4.1.25), encoded by B575_RS28235.
- Maltose + maltopentaose => D-glucose + Maltohexaose in the cytosol. Amylomaltase (maltopentaose) (EC 2.4.1.25), encoded by B575_RS28235.
- Maltose + Maltohexaose => D-glucose + maltoheptaose in the cytosol. Amylomaltase (maltohexaose) (EC 2.4.1.25), encoded by B575_RS28235.
- maltoheptaose + hydrogenphosphate <=> D-Glucose 1-phosphate + Maltohexaose in the cytosol. Maltodextrin phosphorylase (maltoheptaose) (EC 2.4.1.1), encoded by B575_RS28240 or WP_000082246.1.
- 3-Phospho-D-glyceroyl phosphate + D-Glucose 1-phosphate <=> 3-Phospho-D-glycerate + Alpha-D-Glucose 1,6-bisphosphate in the cytosol. 3 phospho D glyceroyl phosphate alpha D glucose 1 phosphate 6 phosphotransferase, encoded by B575_RS32675.
- CTP + D-Glucose 1-phosphate + proton <=> CDPglucose + Diphosphate in the cytosol. Glucose-1-phosphate cytidylyltransferase (EC 2.7.7.33), encoded by WP_000648784.1 or B575_RS44925.
- maltopentaose + hydrogenphosphate <=> D-Glucose 1-phosphate + Maltotetraose in the cytosol. Maltodextrin phosphorylase (maltopentaose) (EC 2.4.1.1), encoded by WP_000082246.1 or B575_RS28240.
- Maltohexaose + hydrogenphosphate <=> D-Glucose 1-phosphate + maltopentaose in the cytosol. Maltodextrin phosphorylase (maltohexaose) (EC 2.4.1.1), encoded by B575_RS28240 or WP_000082246.1.
- cellobiose + Water => 2 D-glucose in the cytosol. 1,4-beta-D-Glucan glucohydrolase (EC 3.2.1.21), encoded by B575_RS29475 or WP_000871560.1.
- ATP + cellobiose => 6-Phospho-beta-D-glucosyl-(1,4)-D-glucose + ADP + proton in the cytosol. beta-glucoside kinase, cellobiose kinase, encoded by WP_001257342.1 or B575_RS30965.
- ADP alpha-D-glucoside(2-) => ADP + Glycogen + proton in the cytosol. glycogen synthase (ADPGlc) (EC 2.4.1.21), encoded by B575_RS28335.
- Glycogen + hydrogenphosphate => D-Glucose 1-phosphate in the cytosol. glycogen phosphorylase, encoded by (WP_000082246.1 or B575_RS28240) or (WP_020979112.1 or B575_RS28330).
- Water + Maltose => 2 D-glucose in the cytosol. Alpha-Glucosidase (EC 3.2.1.20), encoded by WP_001087041.1 or B575_RS49220.
- Water + Maltose 6-phosphate => D-Glucose 6-phosphate + D-glucose in the cytosol. maltose-6-phosphate hydrolase (EC 3.2.1.122), no gene assigned.
- D-Glucose 6-phosphate + UDPglucose => proton + alpha,alpha-Trehalose 6-phosphate + UDP in the cytosol. alpha,alpha-trehalose-phosphate synthase (UDP-forming) (EC 2.4.1.15), encoded by B575_RS45665.
- Water + alpha,alpha-Trehalose 6-phosphate => D-Glucose 6-phosphate + D-glucose in the cytosol. trehalose-6-phosphate hydrolase (EC 3.2.1.93), encoded by B575_RS42150.
- Water + alpha,alpha-Trehalose 6-phosphate => hydrogenphosphate + Trehalose in the cytosol. trehalose-phosphatase (EC 3.1.3.12), encoded by B575_RS45660.
- Water + Trehalose => 2 D-glucose in the cytosol. Alpha, Alpha-Trehalase (EC 3.2.1.28), encoded by (WP_000934257.1 or B575_RS36705) or B575_RS28655.
- Acetyl-CoA + Maltose <=> Acetyl-maltose + Coenzyme A in the cytosol. maltose O-acetyltransferase (EC 2.3.1.79), encoded by B575_RS49570 or WP_001278792.1.
- Water + UDPglucose => D-Glucose 1-phosphate + 2 proton + UMP in the cytosol. UDPglucose Pyrophosphohydrolase (EC 3.6.1.45, 3.6.1.8, 3.6.1.9), encoded by B575_RS49680.

Genes: B575_RS28235, B575_RS29475, WP_000871560.1, WP_001257342.1, B575_RS30965, B575_RS32675, WP_000648784.1, B575_RS44925, WP_000082246.1, B575_RS28240, WP_020979112.1, B575_RS28330, B575_RS28335, WP_001087041.1, B575_RS49220, B575_RS49570, WP_001278792.1, WP_000191399.1, B575_RS40820, B575_RS42150, B575_RS45660, B575_RS45665, WP_000934257.1, B575_RS36705, B575_RS28655, B575_RS49680